Exchange in an organism or community that the file does not name
Subsystem of 2016_01_26_model (marichards/methanococcus), a genome-scale metabolic model of an organism or community that the file does not name. It holds 57 reactions.

- 0.246697 L-Arginine [cytosol] + 0.00309647 CoA [cytosol] + 0.127801 L-Methionine [cytosol] + 168.416 H2O [cytosol] + 0.427934 L-Alanine [cytosol] + 0.211073 L-Threonine [cytosol] + 0.00309647 NADP [cytosol] + 0.00309647 Mg [cytosol] + 0.00309647 NAD [cytosol] + 0.00309647 Riboflavin [cytosol] + 168.416 ATP [cytosol] + 0.200831 L-Aspartate [cytosol] + 0.50987 Glycine [cytosol] + 0.285438 L-Lysine [cytosol] + 0.179456 L-Serine [cytosol] + 0.00309647 Siroheme [cytosol] + 0.00309647 Fe2+ [cytosol] + 0.0841036 CTP [cytosol] + 0.135407 GTP [cytosol] + 0.00309647 Putrescine [cytosol] + 0.00309647 Spermidine [cytosol] + 0.219088 L-Glutamate [cytosol] + 0.219088 L-Glutamine [cytosol] + 0.0214393 dATP [cytosol] + 0.0761465 L-Cysteine [cytosol] + 0.0214393 TTP [cytosol] + 0.375389 L-Leucine [cytosol] + 0.00309647 K+ [cytosol] + 0.00309647 S-Adenosyl-L-methionine [cytosol] + Protein biosynthesis [cytosol] + 0.0908319 UTP [cytosol] + 0.120677 L-Tyrosine [cytosol] + DNA replication [cytosol] + 0.00309647 Co2+ [cytosol] + 0.200831 L-Asparagine [cytosol] + 0.0030965 H4MPT [cytosol] + 0.0030965 CoM [cytosol] + 0.00309647 FAD [cytosol] + 0.0472019 L-Tryptophan [cytosol] + 0.0106076 dCTP [cytosol] + 0.00309647 Pyridoxal phosphate [cytosol] + 0.184355 L-Proline [cytosol] + 0.00309647 TPP [cytosol] + 0.0030965 HTP [cytosol] + 0.0030965 Methanofuran [cytosol] + RNA transcription [cytosol] + 0.0030965 Coenzyme F420 [cytosol] + 0.241799 L-Isoleucine [cytosol] + 0.154519 L-Phenylalanine [cytosol] + 0.0106076 dGTP [cytosol] + 0.0792636 L-Histidine [cytosol] + 0.00309647 Cl- [cytosol] + 0.352233 L-Valine [cytosol] + 0.00309647 fe3 [cytosol] + 0.00309647 GSH [cytosol] + 0.00309647 Ca2+ [cytosol] + 0.00309647 Calomide [cytosol] + 0.00309647 ACP [cytosol] + 0.0030965 Factor F430 [cytosol] + 0.0030965 Coenzyme_F420-3[c0] [cytosol] + 0.0030965 Molybdenum [cytosol] + 0.0030965 Archaellin[e0] [extracellular space] + 0.0030965 Selenoprotein [cytosol] + 0.0030965 Saturated_CDP-archaeol[c0] [cytosol] + 0.0030965 Saturated_Archaetidylserine[c0] [cytosol] => 168.416 H+ [cytosol] + 168.416 Phosphate [cytosol] + 168.416 ADP [cytosol] + 0.484612 PPi [cytosol] + 0.00309647 Dimethylbenzimidazole [cytosol] + 0.00309647 apo-ACP [cytosol] + Biomass [cytosol] + 0.00309647 Cobinamide [cytosol]. GramNegativeBiomass auto biomass, no gene assigned.
Boundary reactions, extracellular space, both ways: Mg; Phosphate; K+; Fe2+; Cl-; Co2+; Thiamin; fe3; H2O; CO2; Zn2+; Nicotinamide ribonucleotide; Cu2+; Mn2+; Ca2+; octadecenoate; NH3; Acetate; H2S; Ni2+; Molybdenum; Flagellin[e0]; Selenate.
Boundary reactions, extracellular space, leaves the system: H+; Nitrate; Na+; L-Proline; Taurine; BET; HYXN; Cytosine; Uracil; Urea; ddca; Spermine; Dephospho-CoA; Cobinamide; ocdca; Oxidized glutathione; Myristic acid; Methane; N2; CO; PACT; 4-Hydroxyphenylacetate; Indoleacetate.
Boundary reactions, extracellular space, closed by default: L-Glutamine; Formate; L-Alanine; D-Alanine.
Boundary reactions, cytosol, leaves the system: glycogen(n-1); Biomass.
Boundary reactions, extracellular space, enters the system: H2.
Boundary reactions, cytosol, both ways: NDP-2-acetamino-2,4-dideoxy-5-O-methyl-hexos-5-ulo-1,5-pyranose[c0]; Membrane_lipid[c0]; tRNA(SeCys).